anaerobic energy metabolism (invertebrates, cytosol) in an organism or community that the file does not name
Subsystem of output_orthofinder_from_UTI89 (PaulineGHG/aucomana), a genome-scale metabolic model of an organism or community that the file does not name. It holds 4 reactions and 13 genes.

1. alanine racemase 1
   L-alanine ⇌ D-alanine  (cytosol)
   Genes: (ECIAI1_4284) or (ECIAI1_1207)

2. putative aminotransferase
   L-aspartate + 2-oxoglutarate ⇌ oxaloacetate + L-glutamate  (cytosol)
   Genes: (ECIAI1_2364) or (ECIAI1_0969) or (ECIAI1_2445) or (ECIAI1_1435)

3. malate dehydrogenase
   (S)-malate + NAD+ ⇌ oxaloacetate + NADH + H+  (cytosol)
   Genes: (ECIAI1_2294) or (ECIAI1_0839) or (ECIAI1_3742) or (ECIAI1_1483) or (ECIAI1_3378)

4. pyruvate kinase I
   H+ + phosphoenolpyruvate + ADP → pyruvate + ATP  (cytosol)
   Genes: (ECIAI1_1927) or (ECIAI1_1728)

Genes: ECIAI1_4284, ECIAI1_1207, ECIAI1_2364, ECIAI1_0969, ECIAI1_2445, ECIAI1_1435, ECIAI1_2294, ECIAI1_0839, ECIAI1_3742, ECIAI1_1483, ECIAI1_3378, ECIAI1_1927, ECIAI1_1728